Glutamate metabolism in Microbacterium oleivorans NBRC 103075
Subsystem of AGORA 1.03 Microbacterium oleivorans NBRC 103075, a genome-scale metabolic model of Microbacterium oleivorans NBRC 103075. It holds 7 reactions and 10 genes.

- D-Glutamate <=> L-glutamate(1-) in the cytosol. glutamate racemase (EC 5.1.1.3), encoded by g.241914.CDS.137 or g.241914.CDS.2743.
- 4-Aminobutanoate + 2-Oxoglutarate <=> L-glutamate(1-) + Succinic semialdehyde in the cytosol. 4-aminobutyrate transaminase, encoded by g.241914.CDS.1257.
- ATP + L-glutamate(1-) + Ammonium => ADP + L-glutamine + H+ + phosphate in the cytosol. Glutamine Synthetase (EC 6.3.1.2), encoded by g.241914.CDS.489 or g.241914.CDS.887.
- L-glutamine + H2O => L-glutamate(1-) + Ammonium in the cytosol. glutaminase (EC 1.4.1.13, 1.4.7.1, 3.5.1.2), encoded by g.241914.CDS.393 or g.241914.CDS.1891.
- 2 L-glutamate(1-) + NADP+ <=> 2-Oxoglutarate + L-glutamine + H+ + NADPH in the cytosol. L-Glutamate:NADP+ oxidoreductase (transaminating), encoded by g.241914.CDS.185 and g.241914.CDS.275.
- 1-Pyrroline-5-carboxylate + 2 H2O + NAD+ => L-glutamate(1-) + H+ + NADH in the cytosol. 1-pyrroline-5-carboxylate dehydrogenase (EC 1.2.1.88, 1.5.1.12), encoded by g.241914.CDS.423.
- L-Glutamate 5-semialdehyde + H2O + NAD+ => L-glutamate(1-) + 2 H+ + NADH in the cytosol. 1-pyrroline-5-carboxylate dehydrogenase (EC 1.2.1.88, 1.5.1.12), encoded by g.241914.CDS.423.